A KEGG organism pathway
Organism: Buchnera aphidicola JF99 (Acyrthosiphon pisum) (Prokaryotes > Bacteria > Enterobacteria > Buchnera)
The steps and any description are KEGG's general ones. This genome's genes are matched to them by orthology.

## Reactions
1D-myo-Inositol 3-phosphate => myo-Inositol. 1D-myo-Inositol 3-phosphate + H2O <=> myo-Inositol + Orthophosphate (R01187, EC 3.1.3.25). Catalysed by myo-inositol-1(or 4)-monophosphatase: CWS_01480.
Inositol 1-phosphate => myo-Inositol. Inositol 1-phosphate + H2O <=> myo-Inositol + Orthophosphate (R01185, EC 3.1.3.25). Catalysed by myo-inositol-1(or 4)-monophosphatase: CWS_01480.
Glycerone phosphate => D-Glyceraldehyde 3-phosphate. D-Glyceraldehyde 3-phosphate <=> Glycerone phosphate (R01015, EC 5.3.1.1). Catalysed by triosephosphate isomerase (TIM): tpiA (CWS_01595).
myo-Inositol 4-phosphate => myo-Inositol. myo-Inositol 4-phosphate + H2O <=> myo-Inositol + Orthophosphate (R01186, EC 3.1.3.25). Catalysed by myo-inositol-1(or 4)-monophosphatase: CWS_01480.

Name of this pathway: Inositol phosphate metabolism - Buchnera aphidicola JF99 (Acyrthosiphon pisum)
KEGG pathway bajc00562
Class: Metabolism > Carbohydrate metabolism
